matlab (sysbiolux/ISB705MetabolicNetworkModeling): Phosphatidylinositol phosphate metabolism
Organism: Homo sapiens
40 reactions and 37 genes.

1. Glcn-Acylpi Mannosyltransferase, Endoplasmic Reticulum, EC 1.1.1.44
   0.1 Dolichyl Phosphate D-Mannose, Human Uterine Homolog + Glucosaminyl-Acylphosphatidylinositol => H+ + 0.1 Dolichyl Phosphate + Mannosyl-Glucosaminyl-Acylphosphatidylinositiol (H2)  (endoplasmic reticulum)
   Genes: PIGM and PIGX
   Evidence: PMID 11226175, 15635094

2. H2 Phosphoethanolaminyl Transferase, Endoplasmic Reticulum, EC 3.5.4.16
   Mannosyl-Glucosaminyl-Acylphosphatidylinositiol (H2) + Phosphatidylethanolamine => Diglyceride + Phosphoethanolaminyl-Mannosyl-Glucosylaminyl-Acylphosphatidylinositol (H5)  (endoplasmic reticulum)
   Genes: PIGN or PIGN
   Evidence: PMID 10574991

3. H5 Mannosyltransferase, Endoplasmic Reticulum
   0.1 Dolichyl Phosphate D-Mannose, Human Uterine Homolog + Phosphoethanolaminyl-Mannosyl-Glucosylaminyl-Acylphosphatidylinositol (H5) => H+ + (Mannosyl),(Phosphoethanolaminyl)-Mannosyl-Glucosylaminyl-Acylphosphatidylinositol (B) + 0.1 Dolichyl Phosphate  (endoplasmic reticulum)
   Genes: PIGV
   Evidence: PMID 15623507

4. B Mannosyltransferase, Endoplasmic Reticulum
   (Mannosyl),(Phosphoethanolaminyl)-Mannosyl-Glucosylaminyl-Acylphosphatidylinositol (B) + 0.1 Dolichyl Phosphate D-Mannose, Human Uterine Homolog => H+ + (Dimannosyl),(Phosphoethanolaminyl)-Mannosyl-Glucosylaminyl-Acylphosphatidylinositol (H6) + 0.1 Dolichyl Phosphate  (endoplasmic reticulum)
   Genes: PIGB
   Evidence: PMID 8861954

5. H6 Phosphoethanolaminyl Transferase, Endoplasmic Reticulum
   (Dimannosyl),(Phosphoethanolaminyl)-Mannosyl-Glucosylaminyl-Acylphosphatidylinositol (H6) + Phosphatidylethanolamine => Diglyceride + (Phosphoethanolaminyl-Dimannosyl),(Phosphoethanolaminyl)-Mannosyl-Glucosaminyl-Acylphosphatidylinositol (H7)  (endoplasmic reticulum)
   Genes: (PIGO and PIGF) or (PIGO and PIGF) or (PIGF and PIGO) or (PIGO and PIGF)
   Evidence: PMID 10781593, 8463218

6. H7 Phosphoethanolaminyl Transferase, Endoplasmic Reticulum
   Phosphatidylethanolamine + (Phosphoethanolaminyl-Dimannosyl),(Phosphoethanolaminyl)-Mannosyl-Glucosaminyl-Acylphosphatidylinositol (H7) => Diglyceride + Gpi Heparan Sulfate  (endoplasmic reticulum)
   Genes: (PIGF and PIGG) or (PIGF and PIGG)
   Evidence: PMID 15632136

7. H8 Transamidase, Endoplasmic Reticulum
   Gpi Heparan Sulfate + Glycophosphatidylinositol (Gpi)-Anchored Protein Precursor => Glycophosphatidylinositol (Gpi) Signal Sequence (C-Terminal Peptide) + {[(Prot-PE-Man),(PE)-Man],[PE]}-Man-GlcN-AcylPI  (endoplasmic reticulum)
   Genes: PIGK and GPAA1 and PIGU and PIGS and PIGT
   Evidence: PMID 10727241, 11483512, 12802054, 15632136, 9356492, 9468317
   Note: EC 2.6.-.- NCD

8. Glycophosphatidylinositol (Gpi) Deacylase, Endoplasmic Reticulum
   H2O + {[(Prot-PE-Man),(PE)-Man],[PE]}-Man-GlcN-AcylPI => H+ + Deacylated-Glycophosphatidylinositol (Gpi)-Anchored Protein + Hexadecanoate (N-C16:0)  (endoplasmic reticulum)
   Genes: PGAP1
   Evidence: PMID 14734546

9. H7 Mannosyltransferase, Endoplasmic Reticulum
   0.1 Dolichyl Phosphate D-Mannose, Human Uterine Homolog + (Phosphoethanolaminyl-Dimannosyl),(Phosphoethanolaminyl)-Mannosyl-Glucosaminyl-Acylphosphatidylinositol (H7) => H+ + 0.1 Dolichyl Phosphate + ({[(Mannosyl),(Phosphoethanolaminyl)]-Dimannosyl},{Phosphoethanolaminyl})-Mannosyl-Glucosaminyl-Acylphosphatidylinositol (M4B) (Mem2Emgacpail Heparan Sulfate)  (endoplasmic reticulum)
   Genes: PIGZ
   Evidence: PMID 15208306

10. M4B Transamidase, Endoplasmic Reticulum
   ({[(Mannosyl),(Phosphoethanolaminyl)]-Dimannosyl},{Phosphoethanolaminyl})-Mannosyl-Glucosaminyl-Acylphosphatidylinositol (M4B) (Mem2Emgacpail Heparan Sulfate) + Glycophosphatidylinositol (Gpi)-Anchored Protein Precursor => Glycophosphatidylinositol (Gpi) Signal Sequence (C-Terminal Peptide) + ({[(mannosyl),(phosphoethanolaminyl)]-dimannosyl},{phosphoethanolaminyl})-mannosyl-glucosaminyl-acylphosphatidylinositol-Protein (M4B)  (endoplasmic reticulum)
   Genes: PIGK and PIGU and GPAA1 and PIGS and PIGT
   Evidence: PMID 10727241, 11483512, 12802054, 15208306, 9356492, 9468317
   Note: EC 2.6.-.- NCD

11. H7' Transamidase, Endoplasmic Reticulum
   (Phosphoethanolaminyl-Dimannosyl),(Phosphoethanolaminyl)-Mannosyl-Glucosaminyl-Acylphosphatidylinositol (H7) + Glycophosphatidylinositol (Gpi)-Anchored Protein Precursor => Glycophosphatidylinositol (Gpi) Signal Sequence (C-Terminal Peptide) + (Phosphoethanolaminyl-Dimannosyl),(Phosphoethanolaminyl)-Mannosyl-Glucosaminyl-Acylphosphatidylinositol  (endoplasmic reticulum)
   Genes: PIGK and GPAA1 and PIGU and PIGS and PIGT
   Evidence: PMID 10727241, 11483512, 12802054, 15632136, 9356492, 9468317
   Note: EC 2.6.-.- NCD

12. Glycophosphatidylinositol (Gpi) Deacylase, Endoplasmic Reticulum, EC 6.3.5.2
   H2O + (Phosphoethanolaminyl-Dimannosyl),(Phosphoethanolaminyl)-Mannosyl-Glucosaminyl-Acylphosphatidylinositol => H+ + Deacylated-(Phosphoethanolaminyl-Dimannosyl),(Phosphoethanolaminyl)-Mannosyl-Glucosaminyl-Acylphosphatidylinositol + Hexadecanoate (N-C16:0)  (endoplasmic reticulum)
   Genes: PGAP1
   Evidence: PMID 14734546

13. H6 Mannosyltransferase, Endoplasmic Reticulum
   (Dimannosyl),(Phosphoethanolaminyl)-Mannosyl-Glucosylaminyl-Acylphosphatidylinositol (H6) + 0.1 Dolichyl Phosphate D-Mannose, Human Uterine Homolog => H+ + 0.1 Dolichyl Phosphate + (Trimannosyl),(Phosphoethanolaminyl)-Mannosyl-Glucosaminyl-Acylphosphatidylinositol (M4C)  (endoplasmic reticulum)
   Genes: PIGZ
   Evidence: PMID 15208306

14. M4C Phosphoethanolaminyl Transferase, Endoplasmic Reticulum
   Phosphatidylethanolamine + (Trimannosyl),(Phosphoethanolaminyl)-Mannosyl-Glucosaminyl-Acylphosphatidylinositol (M4C) => Diglyceride + ({[(Mannosyl),(Phosphoethanolaminyl)]-Dimannosyl},{Phosphoethanolaminyl})-Mannosyl-Glucosaminyl-Acylphosphatidylinositol (M4B) (Mem2Emgacpail Heparan Sulfate)  (endoplasmic reticulum)
   Genes: (PIGO and PIGF) or (PIGF and PIGO) or (PIGO and PIGF) or (PIGO and PIGF)
   Evidence: PMID 15208306, 15632136

15. H2 Mannosyltransferase, Endoplasmic Reticulum, EC 4.6.1.2
   0.1 Dolichyl Phosphate D-Mannose, Human Uterine Homolog + Mannosyl-Glucosaminyl-Acylphosphatidylinositiol (H2) => H+ + 0.1 Dolichyl Phosphate + Dimannosyl-Glucosaminyl-Acylphosphatidylinositol (H3)  (endoplasmic reticulum)
   Genes: PIGV
   Evidence: PMID 15623507

16. H3 Phosphoethanolaminyl Transferase, Endoplasmic Reticulum
   Phosphatidylethanolamine + Dimannosyl-Glucosaminyl-Acylphosphatidylinositol (H3) => (Mannosyl),(Phosphoethanolaminyl)-Mannosyl-Glucosylaminyl-Acylphosphatidylinositol (B) + Diglyceride  (endoplasmic reticulum)
   Genes: PIGN or PIGN
   Evidence: PMID 10574991

17. H3 Mannosyltransferase, Endoplasmic Reticulum
   0.1 Dolichyl Phosphate D-Mannose, Human Uterine Homolog + Dimannosyl-Glucosaminyl-Acylphosphatidylinositol (H3) => H+ + 0.1 Dolichyl Phosphate + Trimannosyl-Glucosaminyl-Acylphosphatidylinositol (H4)  (endoplasmic reticulum)
   Genes: PIGB
   Evidence: PMID 8861954

18. H4 Phosphoethanolaminyl Transferase, Endoplasmic Reticulum
   Phosphatidylethanolamine + Trimannosyl-Glucosaminyl-Acylphosphatidylinositol (H4) => Diglyceride + Phosphoethanolaminyl-Trimannosyl-Glucosaminyl-Acylphosphatidylinositol (H6)  (endoplasmic reticulum)
   Genes: (PIGO and PIGF) or (PIGO and PIGF) or (PIGF and PIGO) or (PIGO and PIGF)
   Evidence: PMID 10781593, 8463218

19. H6' Phosphoethanolaminyl Transferase, Endoplasmic Reticulum
   Phosphatidylethanolamine + Phosphoethanolaminyl-Trimannosyl-Glucosaminyl-Acylphosphatidylinositol (H6) => Diglyceride + (Phosphoethanolaminyl-Mannosyl),(Phosphoethanolaminyl)-Dimannosyl-Glucosaminyl-Acylphosphatidylinositol (H7)  (endoplasmic reticulum)
   Genes: (PIGF and PIGG) or (PIGF and PIGG)
   Evidence: PMID 15632136

20. H7' Phosphoethanolaminyl Transferase, Endoplasmic Reticulum
   Phosphatidylethanolamine + (Phosphoethanolaminyl-Mannosyl),(Phosphoethanolaminyl)-Dimannosyl-Glucosaminyl-Acylphosphatidylinositol (H7) => Diglyceride + Gpi Heparan Sulfate  (endoplasmic reticulum)
   Genes: PIGN or PIGN
   Evidence: PMID 10574991

21. H6' Phosphoethanolaminyl Transferase, Endoplasmic Reticulum
   Phosphatidylethanolamine + Phosphoethanolaminyl-Trimannosyl-Glucosaminyl-Acylphosphatidylinositol (H6) => Diglyceride + (Phosphoethanolaminyl-Dimannosyl),(Phosphoethanolaminyl)-Mannosyl-Glucosaminyl-Acylphosphatidylinositol (H7)  (endoplasmic reticulum)
   Genes: PIGN or PIGN
   Evidence: PMID 10574991

22. H4 Phosphoethanolaminyl Transferase, Endoplasmic Reticulum
   Phosphatidylethanolamine + Trimannosyl-Glucosaminyl-Acylphosphatidylinositol (H4) => (Dimannosyl),(Phosphoethanolaminyl)-Mannosyl-Glucosylaminyl-Acylphosphatidylinositol (H6) + Diglyceride  (endoplasmic reticulum)
   Genes: PIGN or PIGN
   Evidence: PMID 10574991

23. Phosphatidylinositol-3,4-Bisphosphate 4-Phosphatase, EC 3.1.3.66
   H2O + Phosphatidylinositol 4,5-Bisphosphate <=> Orthophosphate + 1-Phosphatidyl-1D-Myo-Inositol 5-Phosphate  (nucleus)
   Evidence: PMID 11756679, 7556092, 7567999, 9295334, 9356448

24. Phosphatidylinositol-3,4,5-Trisphosphate 3-Phosphatase, EC 3.1.3.67
   H2O + 1-Phosphatidyl-1D-Myo-Inositol 5-Phosphate <=> 1-Phosphatidyl-1D-Myo-Inositol + Orthophosphate  (nucleus)
   Evidence: PMID 7556092, 9367831

25. Phosphatidylinositol-3,4-Bisphosphate 4-Phosphatase, EC 3.1.3.66
   H2O + 1-Phosphatidyl-1D-Myo-Inositol 4-Phosphate <=> 1-Phosphatidyl-1D-Myo-Inositol + Orthophosphate  (nucleus)
   Evidence: PMID 7556092

26. Phosphatidylinositol 3-Kinase, EC 2.7.1.137
   ATP + 1-Phosphatidyl-1D-Myo-Inositol 5-Phosphate => H+ + ADP + 1-Phosphatidyl-1D-Myo-Inositol 3,5-Bisphosphate  (nucleus)
   Genes: PIK3C2A or PIK3C2B or PIK3C2G
   Evidence: PMID 10358929, 11493657, 9043658, 9211928

27. 1-Phosphatidylinositol-4-Phosphate 5-Kinase, EC 2.7.1.68
   ATP + 1-Phosphatidyl-1D-Myo-Inositol 3-Phosphate => H+ + ADP + 1-Phosphatidyl-1D-Myo-Inositol 3,5-Bisphosphate  (nucleus)
   Evidence: PMID 10231032, 10358929, 11493657, 9211928

28. Phosphatidylinositol-3,4-Bisphosphate 4-Phosphatase, EC 3.1.3.66
   H2O + 1-Phosphatidyl-1D-Myo-Inositol 3,5-Bisphosphate <=> Orthophosphate + 1-Phosphatidyl-1D-Myo-Inositol 5-Phosphate  (cytosol)
   Genes: MTMR3 or MTMR3 or MTMR3 or MTMR2
   Evidence: PMID 7556092
   Note: Recin 1 had irreversible version - PI35P3P - GPR from PI35P3P was added - May 2011 IT

29. RE3270C
   H2O + 1-Phosphatidyl-1D-Myo-Inositol 3-Phosphate <=> Orthophosphate + 1-Phosphatidyl-1D-Myo-Inositol  (cytosol)
   Evidence: PMID 7556092
   Note: IT - fixed proton

30. Phosphatidylinositol N-Acetylglucosaminyltransferase, EC 2.4.1.198
   1-Phosphatidyl-1D-Myo-Inositol + Uridine-5'-Diphosphate-N-Acetyl-Alpha-D-Glucosamine => H+ + Uridine Diphosphate + 6-(N-Acetyl-Alpha-D-Glucosaminyl)-1-Phosphatidyl-1D-Myo-Inositol  (cytosol)
   Genes: (PIGC and PIGP and PIGH and PIGA and PIGQ and DPM2) or (PIGC and PIGP and PIGH and PIGQ and PIGA and DPM2) or (PIGP and PIGQ and PIGA and PIGH and PIGC and DPM2) or (PIGP and PIGA and PIGH and PIGQ and DPM2 and PIGC) or (PIGP and PIGQ and PIGA and PIGH and PIGC and DPM2) or (PIGC and PIGP and PIGQ and PIGA and PIGH and DPM2) or (PIGP and PIGQ and PIGA and PIGH and PIGC and DPM2) or (PIGP and PIGQ and PIGA and PIGH and DPM2 and PIGC) or (PIGP and PIGQ and PIGA and PIGH and PIGC and DPM2) or (PIGP and PIGA and PIGH and PIGQ and PIGC and DPM2) or (PIGP and PIGH and PIGQ and PIGA and DPM2 and PIGC) or (PIGC and PIGP and PIGQ and PIGA and PIGH and DPM2) or (PIGP and PIGQ and PIGA and PIGH and DPM2 and PIGC) or (PIGC and PIGP and PIGA and PIGH and PIGQ and DPM2) or (PIGP and PIGA and PIGH and PIGQ and DPM2 and PIGC) or (PIGP and PIGA and PIGH and PIGQ and DPM2 and PIGC) or (PIGC and PIGP and PIGQ and PIGA and PIGH and DPM2) or (PIGC and PIGP and PIGQ and PIGH and PIGA and DPM2) or (PIGC and PIGQ and PIGP and PIGA and PIGH and DPM2) or (PIGC and PIGQ and PIGP and PIGA and PIGH and DPM2) or (PIGP and PIGH and PIGA and PIGQ and DPM2 and PIGC) or (PIGP and PIGA and PIGH and PIGQ and DPM2 and PIGC) or (PIGC and PIGP and PIGH and PIGA and PIGQ and DPM2) or (PIGP and PIGQ and PIGH and PIGA and PIGC and DPM2) or (PIGC and PIGP and PIGQ and PIGH and PIGA and DPM2) or (PIGP and PIGQ and PIGA and PIGH and DPM2 and PIGC) or (PIGC and PIGP and PIGA and PIGH and PIGQ and DPM2) or (PIGP and PIGH and PIGA and PIGQ and PIGC and DPM2) or (PIGC and PIGP and PIGA and PIGH and PIGQ and DPM2) or (PIGC and PIGP and PIGQ and PIGA and PIGH and DPM2) or (PIGC and PIGP and PIGA and PIGH and PIGQ and DPM2) or (PIGC and PIGP and PIGQ and PIGA and PIGH and DPM2) or (PIGC and PIGP and PIGA and PIGQ and PIGH and DPM2) or (PIGP and PIGA and PIGQ and PIGH and DPM2 and PIGC) or (PIGP and PIGQ and PIGA and PIGH and DPM2 and PIGC) or (PIGP and PIGQ and PIGA and PIGH and DPM2 and PIGC) or (PIGP and PIGA and PIGH and PIGQ and PIGC and DPM2) or (PIGC and PIGP and PIGQ and PIGA and PIGH and DPM2) or (PIGP and PIGQ and PIGA and PIGH and DPM2 and PIGC) or (PIGP and PIGA and PIGQ and PIGH and PIGC and DPM2) or (PIGQ and PIGP and PIGA and PIGH and PIGC and DPM2) or (PIGC and PIGQ and PIGP and PIGA and PIGH and DPM2) or (PIGP and PIGA and PIGH and PIGQ and DPM2 and PIGC) or (PIGC and PIGQ and PIGP and PIGA and PIGH and DPM2) or (PIGC and PIGP and PIGQ and PIGA and PIGH and DPM2) or (PIGP and PIGA and PIGQ and PIGH and PIGC and DPM2) or (PIGC and PIGP and PIGQ and PIGA and PIGH and DPM2) or (PIGP and PIGH and PIGQ and PIGA and PIGC and DPM2) or (PIGC and PIGP and PIGQ and PIGA and PIGH and DPM2) or (PIGP and PIGC and PIGQ and PIGA and PIGH and DPM2) or (PIGP and PIGA and PIGH and PIGQ and DPM2 and PIGC) or (PIGP and PIGQ and PIGH and PIGA and PIGC and DPM2) or (PIGP and PIGA and PIGH and PIGQ and DPM2 and PIGC) or (PIGC and PIGP and PIGA and PIGH and PIGQ and DPM2) or (PIGQ and PIGP and PIGA and PIGH and PIGC and DPM2) or (PIGP and PIGQ and PIGA and PIGH and DPM2 and PIGC) or (PIGP and PIGH and PIGA and PIGQ and DPM2 and PIGC) or (PIGQ and PIGP and PIGA and PIGH and DPM2 and PIGC) or (PIGC and PIGP and PIGA and PIGH and PIGQ and DPM2) or (PIGC and PIGP and PIGQ and PIGA and PIGH and DPM2) or (PIGC and PIGP and PIGA and PIGH and PIGQ and DPM2) or (PIGC and PIGP and PIGH and PIGA and PIGQ and DPM2) or (PIGC and PIGP and PIGA and PIGQ and PIGH and DPM2) or (PIGP and PIGQ and PIGH and PIGA and DPM2 and PIGC) or (PIGQ and PIGP and PIGH and PIGA and PIGC and DPM2) or (PIGC and PIGP and PIGA and PIGQ and PIGH and DPM2) or (PIGC and PIGP and PIGQ and PIGH and PIGA and DPM2) or (PIGC and PIGP and PIGA and PIGH and PIGQ and DPM2) or (PIGC and PIGQ and PIGP and PIGA and PIGH and DPM2) or (PIGC and PIGP and PIGQ and PIGA and PIGH and DPM2) or (PIGP and PIGQ and PIGH and PIGA and DPM2 and PIGC) or (PIGC and PIGP and PIGA and PIGQ and PIGH and DPM2)
   Evidence: PMID 10814524, 10907851, 11331941, 11418246, 12655644, 7680492, 8193350, 8407896, 8806613, 9325057, 9463366

31. N-Acetylglucosaminylphosphatidylinositol Deacetylase, EC 3.5.1.89
   H2O + 6-(N-Acetyl-Alpha-D-Glucosaminyl)-1-Phosphatidyl-1D-Myo-Inositol => Acetate + D-Glucosaminylphosphatidylinositol  (cytosol)
   Genes: PIGL
   Evidence: PMID 10085243, 14742432

32. Glucosaminylphosphatidyl Inositol Acetyltransferase
   D-Glucosaminylphosphatidylinositol + Palmitoyl Coenzyme A (N-C16:0 Coenzyme A) => CoA + Glucosaminyl-Acylphosphatidylinositol  (cytosol)
   Genes: PIGW
   Evidence: PMID 14517336
   Note: EC 2.3.-.- NCD

33. Phospholipase D, EC 3.1.4.4
   H2O + 1-Phosphatidyl-1D-Myo-Inositol <=> H+ + Phosphatidate + Myo-Inositol  (cytosol)
   Genes: PLD2
   Evidence: PMID 3135804

34. 1-Phosphatidylinositol-4-Phosphate 5-Kinase, EC 2.7.1.68
   ATP + 1-Phosphatidyl-1D-Myo-Inositol => ADP + H+ + 1-Phosphatidyl-1D-Myo-Inositol 5-Phosphate  (endoplasmic reticulum)
   Genes: PIP4K2A or PIP4K2B or PIP4K2C
   Evidence: PMID 10231032, 10358929, 11493657, 9211928

35. Phosphatidylinositol-3,4,5-Trisphosphate 3-Phosphatase, EC 3.1.3.67
   H2O + 1-Phosphatidyl-1D-Myo-Inositol 5-Phosphate <=> Orthophosphate + 1-Phosphatidyl-1D-Myo-Inositol  (endoplasmic reticulum)
   Genes: TPTE2
   Evidence: PMID 7556092, 9367831

36. Phospholipase D, EC 3.1.4.4
   H2O + 1-Phosphatidyl-1D-Myo-Inositol <=> H+ + Phosphatidate + Myo-Inositol  (endoplasmic reticulum)
   Genes: PLD1
   Evidence: PMID 3135804

37. Phosphatidylinositol-3,4-Bisphosphate 4-Phosphatase, EC 3.1.3.66
   H2O + Phosphatidylinositol 4,5-Bisphosphate <=> Orthophosphate + 1-Phosphatidyl-1D-Myo-Inositol 5-Phosphate  (mitochondrion)
   Genes: OXSM
   Evidence: PMID 11756679, 7556092, 7567999, 9295334, 9356448

38. 1-Phosphatidylinositol 4-Kinase, EC 2.7.1.67
   ATP + 1-Phosphatidyl-1D-Myo-Inositol 5-Phosphate => H+ + ADP + Phosphatidylinositol 4,5-Bisphosphate  (mitochondrion)
   Genes: PI4KA or PI4KB
   Evidence: PMID 10358929, 11493657, 7961848, 9211928

39. 1-Phosphatidylinositol-4-Phosphate 5-Kinase, EC 2.7.1.68
   ATP + 1-Phosphatidyl-1D-Myo-Inositol 3,5-Bisphosphate => ADP + H+ + 1-Phosphatidyl-1D-Myo-Inositol 3,4,5-Trisphosphate  (endoplasmic reticulum)
   Genes: PIP4K2A or PIP4K2B or PIP4K2C
   Evidence: PMID 10231032, 10358929, 11493657, 9211928
   Note: IT - fixed proton

40. Phosphatidylinositol-3,4,5-Trisphosphate 3-Phosphatase, EC 3.1.3.67
   H2O + 1-Phosphatidyl-1D-Myo-Inositol 3,4,5-Trisphosphate <=> Orthophosphate + 1-Phosphatidyl-1D-Myo-Inositol 3,5-Bisphosphate  (endoplasmic reticulum)
   Genes: TPTE2
   Evidence: PMID 7556092
   Note: IT - fixed proton

Genes: PIGL, PIGB, PIGW, PGAP1, PIGM, PIGX, PIGN, PIGV, PIGO, PIGF, PIGG, PIGZ, PIGK, GPAA1, PIGU, PIGS, PIGT, PIGC, PIGP, PIGH, PIGA, PIGQ, DPM2, PIP4K2A, PIP4K2B, PIP4K2C, OXSM, TPTE2, PI4KA, PI4KB, PIK3C2A, PIK3C2B, PIK3C2G, MTMR3, MTMR2, PLD2, PLD1